# Cardiolipin Biosynthesis CL(i-15:0/i-15:0/i-16:0/i-24:0) (PW451821)

Organism: Homo sapiens
Category: Metabolic

## Summary
Cardiolipin (CL) is an important component of the inner mitochondrial membrane where it constitutes about 20% of the total lipid composition. It is essential for the optimal function of numerous enzymes that are involved in mitochondrial energy metabolism (Wikipedia). Cardiolipin biosynthesis occurs mainly in the mitochondria, but there also exists an alternative synthesis route for CDP-diacylglycerol that takes place in the endoplasmic reticulum. This second route may supplement this pathway. All membrane-localized enzymes are coloured dark green in the image. First, dihydroxyacetone phosphate (or glycerone phosphate) from glycolysis is used by the cytosolic enzyme glycerol-3-phosphate dehydrogenase [NAD(+)] to synthesize sn-glycerol 3-phosphate. Second, the mitochondrial outer membrane enzyme glycerol-3-phosphate acyltransferase esterifies an acyl-group to the sn-1 position of sn-glycerol 3-phosphate to form 1-acyl-sn-glycerol 3-phosphate (lysophosphatidic acid or LPA). Third, the enzyme 1-acyl-sn-glycerol-3-phosphate acyltransferase converts LPA into phosphatidic acid (PA or 1,2-diacyl-sn-glycerol 3-phosphate) by esterifying an acyl-group to the sn-2 position of the glycerol backbone. PA is then transferred to the inner mitochondrial membrane to continue cardiolipin synthesis. Fourth, magnesium-dependent phosphatidate cytidylyltransferase catalyzes the conversion of PA into CDP-diacylglycerol. Fifth, CDP-diacylglycerol--glycerol-3-phosphate 3-phosphatidyltransferase synthesizes phosphatidylglycerophosphate (PGP). Sixth, phosphatidylglycerophosphatase and protein-tyrosine phosphatase dephosphorylates PGP to form phosphatidylglycerol (PG). Last, cardiolipin synthase catalyzes the synthesis of cardiolipin by transferring a phosphatidyl group from a second CDP-diacylglycerol to PG. It requires a divalent metal cation cofactor.

## Proteins
Glycerol-3-phosphate dehydrogenase [NAD(+)], cytoplasmic (GPD1, P21695); 1-Acyl-sn-glycerol-3-phosphate acyltransferase epsilon (AGPAT5, Q9NUQ2); Phosphatidate cytidylyltransferase 2 (CDS2, O95674); CDP-diacylglycerol--glycerol-3-phosphate 3-phosphatidyltransferase, mitochondrial (PGS1, Q32NB8); Phosphatidylglycerophosphatase and protein-tyrosine phosphatase 1 (PTPMT1, Q8WUK0); Cardiolipin synthase (CRLS1, Q9UJA2); Glycerol-3-phosphate acyltransferase

## Genes in the diagram
GPAM

## Metabolites
CDP-DG(i-15:0/i-15:0); CDP-DG(i-16:0/i-24:0); Coenzyme A; Cytidine monophosphate; Cytidine triphosphate; Dihydroxyacetone phosphate; Glycerol 3-phosphate; Hydrogen Ion; Isopentadecanoyl-CoA; LysoPA(i-15:0/0:0); NAD; NADH; PA(i-15:0/i-15:0); PG(16:0/16:0); Phosphate; Pyrophosphate; Water

## Reactions among these elements
1. Dihydroxyacetone phosphate + NADH => Glycerol 3-phosphate + NAD; enzyme: Glycerol-3-phosphate dehydrogenase [NAD(+)], cytoplasmic (GPD1)
2. Isopentadecanoyl-CoA + Glycerol 3-phosphate => Coenzyme A + LysoPA(i-15:0/0:0); enzyme: Glycerol-3-phosphate acyltransferase

## References
PMID 16678169, PMID 21173190, PMID 22409430, PMID 16460752